One subsystem of NparisiiERTm3 (maureencarey/paradigm), a genome-scale metabolic model of an organism or community that the file does not name: 4 reactions and 7 genes.
The model file names no subsystems; reactions are grouped by the subsystem or pathway that their identifiers have in BiGG, VMH, KEGG or MetaCyc, so a group may be only a fragment of its pathway.

- H2O + 1D-myo-Inositol 1,4-bisphosphate → 1D-myo-Inositol 4-phosphate + Phosphate in the cytoplasm. D-myo-Inositol-1,4-bisphosphate 1-phosphohydrolase (EC 3.1.3.57), encoded by NEQG_00153-t26_1-p1.
- H2O + 1D-myo-Inositol 1,3,4-trisphosphate → 1D-myo-Inositol 3,4-bisphosphate + Phosphate in the cytoplasm. D-myo-Inositol 1,3,4-trisphosphate 1-phosphohydrolase (EC 3.1.3.57), encoded by NEQG_00153-t26_1-p1.
- ATP + 1-phosphatidyl-1D-myo-inositol 3-phosphate(3-) → ADP + H+ + 1-phosphatidyl-1D-myo-inositol 3,5-bisphosphate(5-) in the cytoplasm. Phosphatidylinositol 3-phosphate 5-kinase (EC 2.7.1.150), encoded by NEQG_00217 or NEQG_01573 or NEQG_01699 or NEQG_01792 or NEQG_01830.
- H2O + 1D-myo-Inositol 3-phosphate → Myo-Inositol + Phosphate in the cytoplasm. 1D-myo-Inositol 3-phosphate phosphohydrolase (EC 3.1.3.25), encoded by NEQG_02662.

Genes: NEQG_00153-t26_1-p1, NEQG_00217, NEQG_01573, NEQG_01699, NEQG_01792, NEQG_01830, NEQG_02662

Subsystem: Inositol phosphate metabolism